A KEGG organism pathway
Organism: Mycobacterium marinum E11 (Prokaryotes > Bacteria > Actinomycetota > Mycobacterium)
The steps and any description are KEGG's general ones. This genome's genes are matched to them by orthology.
Only part of this genome's gene assignments is listed here.

Genes:
  rnc (MMARE11_17030): ribonuclease III [K03685; EC 3.1.26.3]
  orn (MMARE11_37440): oligoribonuclease [K13288; EC 3.1.-.-]

Name of this pathway: Ribosome biogenesis in eukaryotes - Mycobacterium marinum E11
KEGG pathway mmae03008
Class: Genetic Information Processing > Translation

Ribosomes are the cellular factories responsible for making proteins. In eukaryotes, ribosome biogenesis involves the production and correct assembly of four rRNAs and about 80 ribosomal proteins. It requires hundreds of factors not present in the mature particle. In the absence of these proteins, ribosome biogenesis is stalled and cell growth is terminated even under optimal growth conditions. The primary pre-rRNA transcript is assembled into the 90S pre-ribosome, which contains both 40S and 60S assembly factors. Within this complex, the pre-rRNA is cleaved. pre-60S ribosomes are subjected to several sequential processing steps in the nucleoplasm involving numerous assembly intermediates before it is exported to the cytoplasm and matured into the 60S ribosomal subunit. The pre-40S ribosome is matured to the small ribosomal subunit in the cytoplasm by cleavage.
